Tyrosine, Tryptophan, and Phenylalanine Metabolism in Streptococcus equi subsp zooepidemicus H70
Subsystem of EMBL GEMs Streptococcus equi subsp zooepidemicus H70, a genome-scale metabolic model of Streptococcus equi subsp zooepidemicus H70. It holds 12 reactions and 9 genes.
The model file names no subsystems; reactions are grouped by the subsystem or pathway that their identifiers have in BiGG, VMH, KEGG or MetaCyc, so a group may be only a fragment of its pathway.

1. 3-deoxy-D-arabino-heptulosonate 7-phosphate synthetase (DDPA), EC 2.5.1.54
   D-Erythrose 4-phosphate + H2O + Phosphoenolpyruvate => 2-Dehydro-3-deoxy-D-arabino-heptonate 7-phosphate + Phosphate  (cytosol)
   Genes: WP_012677539.1

2. 3-dehydroquinate synthase (DHQS), EC 4.2.3.4
   2-Dehydro-3-deoxy-D-arabino-heptonate 7-phosphate => 3-Dehydroquinate + Phosphate  (cytosol)
   Genes: WP_012677538.1 or WP_012678221.1

3. 3-dehydroquinate dehydratase, irreversible (DHQTi), EC 4.2.1.10
   3-Dehydroquinate => 3-Dehydroshikimate + H2O  (cytosol)
   Genes: WP_012678057.1

4. Shikimate dehydrogenase (SHK3Dr), EC 1.1.1.282
   3-Dehydroshikimate + H+ + NADPH <=> NADP+ + Shikimate  (cytosol)
   Genes: WP_012677536.1

5. Shikimate kinase (SHKK), EC 2.7.1.71
   ATP + Shikimate => ADP + H+ + Shikimate 5-phosphate  (cytosol)
   Genes: WP_012678221.1

6. 3-phosphoshikimate 1-carboxyvinyltransferase (PSCVT), EC 2.5.1.19
   Phosphoenolpyruvate + Shikimate 5-phosphate <=> 5-O-(1-Carboxyvinyl)-3-phosphoshikimate + Phosphate  (cytosol)
   Genes: WP_012678222.1

7. Chorismate synthase (CHORS), EC 4.2.3.5
   5-O-(1-Carboxyvinyl)-3-phosphoshikimate => Chorismate + Phosphate  (cytosol)
   Genes: WP_012678056.1

8. Chorismate mutase (CHORM), EC 5.4.99.5
   Chorismate => Prephenate  (cytosol)
   Genes: WP_012677539.1 or WP_012678141.1

9. Prephenate dehydratase (PPNDH), EC 4.2.1.91
   H+ + Prephenate => CO2 + H2O + Phenylpyruvate  (cytosol)
   Genes: WP_012678141.1

10. Indolepyruvate ferredoxin oxidoreductase (phenylpyvurate) (IOR2b)
   CoA + Phenylpyruvate + Ferredoxin (oxidized form 4:2) <=> CO2 + H+ + Phenylacetyl-CoA + Ferredoxin (reduced form 4:2)  (cytosol)

11. Phenylalanine transaminase (PHETA1), EC 2.6.1.9
   2-Oxoglutarate + L-Phenylalanine <=> L-Glutamate + Phenylpyruvate  (cytosol)
   Genes: WP_012678083.1

12. Tyrosine transaminase (TYRTA), EC 2.6.1.1, 2.6.1.5, 2.6.1.57
   2-Oxoglutarate + L-Tyrosine <=> 3-(4-Hydroxyphenyl)pyruvate + L-Glutamate  (cytosol)
   Genes: WP_012678083.1